One subsystem of AGORA2 Bacillus cereus HuA3 9, a genome-scale metabolic model of Bacillus cereus HuA3 9, version 2.01: 8 reactions and 14 genes.

1. S-adenosyl-L-methionine:dTDP-3-amino-3,4,6-trideoxy-alpha-D-glucopyranose 3-N,N-dimethyltransferase
   2 S-Adenosyl-L-methionine + dTDP-3-amino-3,4,6-trideoxy-alpha-D-glucose <=> 2 S-Adenosyl-L-homocysteine + dTDP-alpha-D-desosamine + 2 H+  (cytosol)
   Genes: IGA_RS05320 or WP_002064272.1

2. S-adenosyl-L-methionine:dTDP-4-oxo-2,6-dideoxy-L-mannose methyltransferase
   S-Adenosyl-L-methionine + dTDP-4-oxo-2,6-dideoxy-L-mannose <=> S-Adenosyl-L-homocysteine + dTDP-3-methyl-4-oxo-2,6-dideoxy-L-glucose + H+  (cytosol)
   Genes: IGA_RS05320 or WP_002064272.1

3. CDP-3,6-dideoxy-D-glucose 2-epimerase
   CDP-3,6-dideoxy-D-glucose <=> CDP-3,6-dideoxy-D-mannose  (cytosol)
   Genes: IGA_RS24990 or WP_002068382.1

4. ADP:glucose-1-phosphate adenylyltransferase
   ADP + D-Glucose 1-phosphate + H+ <=> ADP alpha-D-glucoside(2-) + phosphate  (cytosol)
   Genes: WP_002135187.1

5. Glucose-1-Phosphate Thymidylyltransferase, EC 2.7.7.24
   dTTP + D-Glucose 1-phosphate + H+ => dTDP-glucose(2-) + Diphosphate  (cytosol)
   Genes: IGA_RS05290
   MetaNetX MNXR69063

6. DTDPglucose 4, 6-Dehydratase, EC 4.2.1.46
   dTDP-glucose(2-) => dTDP-4-dehydro-6-deoxy-alpha-D-glucose(2-) + H2O  (cytosol)
   Genes: IGA_RS27855 or WP_016094543.1 or IGA_RS05280 or IGA_RS29095
   MetaNetX MNXR5009

7. UDP-4-amino-4-deoxy-L-arabinose--oxoglutarate aminotransferase
   L-glutamate + UDP-4-ketopentose <=> 2-Oxoglutarate + UDP-4-amino-4-deoxy-L-arabinose  (cytosol)
   Genes: WP_002204253.1

8. ATP:D-ribose-5-phosphate 1-phosphotransferase
   ATP + alpha-D-Ribose 5-phosphate <=> ADP + H+ + D-Ribose 1,5-bisphosphate  (cytosol)
   Genes: IGA_RS24335 or WP_002016305.1 or IGA_RS07795

Subsystem: Nucleotide sugar metabolism